Phosphatidylinositol signaling system in Saccharomyces cerevisiae S288C
Subsystem of The Consensus Genome-Scale Metabolic Model of Yeast (uditakankananonononono/weird-11-ai-evolved-biofactories), a genome-scale metabolic model of Saccharomyces cerevisiae S288C. It holds 4 reactions and 1 gene.

1. 4PP-IP5 pyrophosphorylation to 4,5-PP2-IP4 (r_0074), EC 2.7.4.21
   4-diphospho-1D-myo-inositol pentakisphosphate + ATP + H+ → 4,5-bis(diphospho)-1D-myo-inositol tetrakisphosphate + ADP  (cytoplasm)
   Genes: KCS1
   Evidence: PMID 17412958
   Note: model.S(601,57) curated (PR #222) | model.S(610,57) curated (PR #222)

2. 5-diphosphoinositol-1,2,3,4,6-pentakisphosphate synthase (r_0083), EC 2.7.4.21
   ATP + myo-inositol hexakisphosphate → 5-diphospho-1D-myo-inositol pentakisphosphate + ADP  (cytoplasm)
   Genes: KCS1
   Evidence: PMID 11956213
   KEGG R09087; MetaNetX MNXR101584
   Note: model.S(601,66) curated (PR #222)

3. 6PP-IP5 pyrophosphorylation to 5,6-PP2-IP4 (r_0093), EC 2.7.4.21
   6-diphospho-1D-myo-inositol pentakisphosphate + ATP + H+ → 5,6-bis(diphospho)-1D-myo-inositol tetrakisphosphate + ADP  (cytoplasm)
   Genes: KCS1
   Evidence: PMID 17412958
   Note: alternative MetaNetX ID MNXR112453 (PR #220) | alternative KEGG ID R08964 (PR #220) | model.S(601,76) curated (PR #222) | model.S(610,76) curated (PR #222)

4. diphosphoinositol-1,3,4,6-tetrakisphosphate synthase (r_0358), EC 2.7.4.21
   ATP + 2 H+ + myo-inositol 1,3,4,5,6-pentakisphosphate + 2 phosphate → 5,6-bis(diphospho)-1D-myo-inositol tetrakisphosphate + ADP + 2 H2O  (cytoplasm)
   Genes: KCS1
   Evidence: PMID 11956213
   Note: model.S(601,315) curated (PR #222)